One subsystem of Model Exported from COBRA Toolbox (hongzhonglu/yeast_GEM_multi_omics_analysis), a genome-scale metabolic model of Saccharomyces cerevisiae S288C: 15 reactions and 18 genes.

reaction | equation | compartment | EC | gene rule | PMID
5'-nucleotidase (CMP) | CMP + H2O → cytidine + phosphate | cytoplasm | - | PHM8 [YER037W] or SDT1 [YGL224C] | -
5'-nucleotidase (UMP) | H2O + UMP → phosphate + uridine | cytoplasm | - | PHM8 [YER037W] or SDT1 [YGL224C] | -
NAD diphosphatase | H2O + NAD → AMP + 2 H+ + NMN | cytoplasm | - | NPY1 [YGL067W] | -
NAD kinase | ATP + NAD → ADP + H+ + NADP(+) | cytoplasm | - | YEF1 [YEL041W] or UTR1 [YJR049C] or POS5 [YPL188W] | -
NAD nucleosidase nuclear | H2O + NAD → ADP-ribose + H+ + nicotinamide | cytoplasm | - | SIR2 [YDL042C] or HST4 [YDR191W] or HST1 [YOL068C] or HST3 [YOR025W] or HST2 [YPL015C] | -
NADH kinase | ATP + NADH → ADP + H+ + NADPH | cytoplasm | - | YEF1 [YEL041W] or UTR1 [YJR049C] | -
NADH kinase mitochondrial | ATP + NADH → ADP + H+ + NADPH | cytoplasm | - | YEF1 [YEL041W] or UTR1 [YJR049C] or POS5 [YPL188W] | -
NAPRtase | ATP + H+ + nicotinate + PRPP → ADP + diphosphate + nicotinic acid D-ribonucleotide + phosphate | cytoplasm | - | NPT1 [YOR209C] | -
nicotinamidase | H2O + nicotinamide → ammonium + nicotinate | cytoplasm | - | PNC1 [YGL037C] | -
NAPRtase | ATP + H+ + nicotinate + PRPP → ADP + diphosphate + nicotinic acid D-ribonucleotide + phosphate | cytoplasm | - | NPT1 [YOR209C] | -
nicotinate-nucleotide adenylyltransferase | ATP + H+ + nicotinic acid D-ribonucleotide → deamido-NAD(+) + diphosphate | cytoplasm | - | NMA2 [YGR010W] or NMA1 [YLR328W] | -
NAD synthase | ATP + deamido-NAD(+) + H2O + L-glutamine → AMP + diphosphate + H+ + L-glutamate + NAD | cytoplasm | - | QNS1 [YHR074W] | -
nicotinamide-nucleotide adenylyltransferase | ATP + H+ + NMN → diphosphate + NAD | cytoplasm | - | POF1 [YCL047C] or NMA1 [YLR328W] | -
nicotinamide-nucleotide adenylyltransferase | ATP + H+ + NMN → diphosphate + NAD | cytoplasm | - | NMA2 [YGR010W] or NMA1 [YLR328W] | -
nicotinate-nucleotide diphosphorylase (carboxylating) | 2 H+ + PRPP + quinolinate → CO2 + diphosphate + nicotinic acid D-ribonucleotide | cytoplasm | - | BNA6 [YFR047C] | -

Subsystem: Nicotinate and nicotinamide metabolism